AGORA2 Escherichia coli PA19: Peptide metabolism
Organism: Escherichia coli PA19
18 reactions and 10 genes.

- L-alanyl-L-aspartate + H2O <=> L-alanine + L-aspartate in the cytosol. Hydrolysis of L-alanyl-L-aspartate (EC 3.4.11.23), encoded by BB98_RS22450 or BB98_RS00510 or BB98_RS10090 or BB98_RS18580 or BB98_RS22030 or (BB98_RS26825 or BB98_RS26830) or BB98_RS09435 or (BB98_RS00280 or BB98_RS02935 or BB98_RS26830 or BB98_RS26825).
- L-alanyl-L-glutamine + H2O <=> L-alanine + L-glutamine in the cytosol. Hydrolysis of L-alanyl-L-glutamine (EC 3.4.11.23), encoded by BB98_RS22450 or BB98_RS00510 or BB98_RS10090 or BB98_RS18580 or BB98_RS22030 or (BB98_RS26825 or BB98_RS26830) or BB98_RS09435 or (BB98_RS26830 or BB98_RS26825 or BB98_RS00280 or BB98_RS02935).
- L-alanyl-L-glutamate + H2O <=> L-alanine + L-glutamate in the cytosol. Hydrolysis of L-alanyl-L-glutamate (EC 3.4.11.23), encoded by BB98_RS22450 or BB98_RS00510 or BB98_RS10090 or BB98_RS18580 or BB98_RS22030 or (BB98_RS26825 or BB98_RS26830) or BB98_RS09435 or (BB98_RS26825 or BB98_RS26830 or BB98_RS00280 or BB98_RS02935).
- L-alanylglycine + H2O <=> L-alanine + Glycine in the cytosol. Hydrolysis of L-alanylglycine (EC 3.4.11.23), encoded by BB98_RS22450 or BB98_RS00510 or BB98_RS10090 or BB98_RS18580 or BB98_RS22030 or (BB98_RS26830 or BB98_RS26825) or BB98_RS09435 or (BB98_RS26830 or BB98_RS26825 or BB98_RS00280 or BB98_RS02935).
- L-alanyl-L-histidine + H2O <=> L-alanine + L-histidine in the cytosol. Hydrolysis of L-alanyl-L-histidine (EC 3.4.11.23), encoded by BB98_RS22450 or BB98_RS00510 or BB98_RS10090 or BB98_RS18580 or BB98_RS22030 or (BB98_RS26825 or BB98_RS26830) or BB98_RS09435 or (BB98_RS26825 or BB98_RS26830 or BB98_RS02935 or BB98_RS00280).
- L-alanyl-L-leucine + H2O <=> L-alanine + L-leucine in the cytosol. Hydrolysis of L-alanyl-L-leucine (EC 3.4.11.23), encoded by BB98_RS22450 or BB98_RS00510 or BB98_RS10090 or BB98_RS18580 or BB98_RS22030 or (BB98_RS26825 or BB98_RS26830) or BB98_RS09435 or (BB98_RS26825 or BB98_RS26830 or BB98_RS00280 or BB98_RS02935).
- L-alanyl-L-threonine + H2O <=> L-alanine + L-threonine in the cytosol. Hydrolysis of L-alanyl-L-threonine (EC 3.4.11.23), encoded by BB98_RS22450 or BB98_RS00510 or BB98_RS10090 or BB98_RS18580 or BB98_RS22030 or (BB98_RS26830 or BB98_RS26825) or BB98_RS09435 or (BB98_RS26830 or BB98_RS26825 or BB98_RS00280 or BB98_RS02935).
- H2O + L-methionyl-L-alanine <=> L-alanine + L-methionine in the cytosol. Hydrolysis of L-methionyl-L-alanine (EC 3.4.11.23), encoded by BB98_RS22450 or BB98_RS00510 or BB98_RS10090 or BB98_RS18580 or BB98_RS22030 or (BB98_RS26830 or BB98_RS26825) or BB98_RS09435 or (BB98_RS26830 or BB98_RS26825 or BB98_RS02935 or BB98_RS00280).
- Glycyl-L-methionine + H2O <=> Glycine + L-methionine in the cytosol. Hydrolysis of Glycyl-L-methionine (EC 3.4.11.23), encoded by BB98_RS22450 or BB98_RS00510 or BB98_RS10090 or BB98_RS18580 or BB98_RS22030 or (BB98_RS26830 or BB98_RS26825) or BB98_RS09435 or (BB98_RS00280 or BB98_RS02935 or BB98_RS26830 or BB98_RS26825).
- Glycyl-L-asparagine + H2O <=> L-asparagine + Glycine in the cytosol. Hydrolysis of Glycyl-L-asparagine (EC 3.4.11.23), encoded by BB98_RS22450 or BB98_RS00510 or BB98_RS10090 or BB98_RS18580 or BB98_RS22030 or (BB98_RS26830 or BB98_RS26825) or BB98_RS09435 or (BB98_RS02935 or BB98_RS00280 or BB98_RS26830 or BB98_RS26825).
- Glycyl-L-aspartate + H2O <=> L-aspartate + Glycine in the cytosol. Hydrolysis of Glycyl-L-aspartate (EC 3.4.11.23), encoded by BB98_RS22450 or BB98_RS00510 or BB98_RS10090 or BB98_RS18580 or BB98_RS22030 or (BB98_RS26830 or BB98_RS26825) or BB98_RS09435 or (BB98_RS26825 or BB98_RS26830 or BB98_RS02935 or BB98_RS00280).
- Glycyl-L-glutamine + H2O <=> L-glutamine + Glycine in the cytosol. Hydrolysis of Glycyl-L-glutamine (EC 3.4.11.23), encoded by BB98_RS22450 or BB98_RS00510 or BB98_RS10090 or BB98_RS18580 or BB98_RS22030 or (BB98_RS26825 or BB98_RS26830) or BB98_RS09435 or (BB98_RS26825 or BB98_RS26830 or BB98_RS00280 or BB98_RS02935).
- Glycyl-L-glutamate + H2O <=> L-glutamate + Glycine in the cytosol. Hydrolysis of Glycyl-L-glutamate (EC 3.4.11.23), encoded by BB98_RS22450 or BB98_RS00510 or BB98_RS10090 or BB98_RS18580 or BB98_RS22030 or (BB98_RS26830 or BB98_RS26825) or BB98_RS09435 or (BB98_RS26825 or BB98_RS26830 or BB98_RS02935 or BB98_RS00280).
- Glycylleucine + H2O <=> Glycine + L-leucine in the cytosol. Hydrolysis of Glycylleucine (EC 3.4.11.2), encoded by BB98_RS22450 or BB98_RS00510 or BB98_RS10090 or BB98_RS18580 or BB98_RS22030 or (BB98_RS26825 or BB98_RS26830) or BB98_RS09435 or (BB98_RS00280 or BB98_RS02935 or BB98_RS26830 or BB98_RS26825).
- Glycylphenylalanine + H2O <=> Glycine + L-phenylalanine in the cytosol. Hydrolysis of Glycylphenylalanine (EC 3.4.11.2), encoded by BB98_RS22450 or BB98_RS00510 or BB98_RS10090 or BB98_RS18580 or BB98_RS22030 or (BB98_RS26830 or BB98_RS26825) or BB98_RS09435 or (BB98_RS26825 or BB98_RS26830 or BB98_RS00280 or BB98_RS02935).
- Glycylproline + H2O <=> Glycine + L-proline in the cytosol. Hydrolysis of Prolylglycine (EC 3.4.13.18), encoded by BB98_RS22450 or BB98_RS00510 or BB98_RS10090 or BB98_RS18580 or BB98_RS22030 or (BB98_RS26830 or BB98_RS26825) or BB98_RS09435 or (BB98_RS26830 or BB98_RS26825 or BB98_RS00280 or BB98_RS02935).
- Glycyl-L-tyrosine + H2O <=> Glycine + L-tyrosine in the cytosol. Hydrolysis of Glycyl-L-tyrosine (EC 3.4.11.23), encoded by BB98_RS22450 or BB98_RS00510 or BB98_RS10090 or BB98_RS18580 or BB98_RS22030 or (BB98_RS26825 or BB98_RS26830) or BB98_RS09435 or (BB98_RS26830 or BB98_RS26825 or BB98_RS00280 or BB98_RS02935).
- Gly-Cys + H2O => L-cysteine + Glycine in the cytosol. Gly-Cys aminopeptidase, encoded by BB98_RS22450 or BB98_RS00510 or BB98_RS10090 or BB98_RS18580 or BB98_RS22030 or (BB98_RS26825 or BB98_RS26830) or BB98_RS09435 or (BB98_RS26825 or BB98_RS26830 or BB98_RS02935 or BB98_RS00280).